A KEGG organism pathway
Organism: Sphingobium sp. YG1 (Prokaryotes > Bacteria > Alphaproteobacteria > Sphingobium)
The steps and any description are KEGG's general ones. This genome's genes are matched to them by orthology.

Genes:
- YGS_C1P0786: bifunctional non-homologous end joining protein LigD [K01971; EC 6.5.1.1]
- YGS_C1P0807: bifunctional non-homologous end joining protein LigD [K01971; EC 6.5.1.1]
- YGS_C1P0831: bifunctional non-homologous end joining protein LigD [K01971; EC 6.5.1.1]

The pathway described above: Non-homologous end-joining - Sphingobium sp. YG1
KEGG pathway spyg03450
Class: Genetic Information Processing > Replication and repair
